# De Novo Triacylglycerol Biosynthesis TG(21:0/i-20:0/i-22:0) (SMP0109752, PW110795)

Organism: Bos taurus
Category: Metabolic

## Description
A triglyceride (TG, triacylglycerol, TAG, or triacylglyceride) is an ester derived from glycerol and three fatty acids. Triglycerides are the main constituents of body fat in humans and other animals, as well as vegetable fat. They are also present in the blood to enable the bidirectional transference of adipose fat and blood glucose from the liver, and are a major component of human skin oils (Wikipedia). De novo biosynthesis of triglycerides is also known as the phosphatidic acid pathway, and it is mainly associated with the liver and adipose tissue. All membrane-localized enzymes are coloured dark green in the image. First, dihydroxyacetone phosphate (or glycerone phosphate) from glycolysis is used by the cytosolic enzyme glycerol-3-phosphate dehydrogenase [NAD(+)] to synthesize sn-glycerol 3-phosphate. Second, the mitochondrial outer membrane enzyme glycerol-3-phosphate acyltransferase esterifies an acyl-group to the sn-1 position of sn-glycerol 3-phosphate to form 1-acyl-sn-glycerol 3-phosphate (lysophosphatidic acid or LPA). The next three steps are localized to the endoplasmic reticulum membrane. The enzyme 1-acyl-sn-glycerol-3-phosphate acyltransferase converts LPA into phosphatidic acid (1,2-diacyl-sn-glycerol 3-phosphate) by esterifying an acyl-group to the sn-2 position of the glycerol backbone. Next, magnesium-dependent phosphatidate phosphatase catalyzes the conversion of phosphatidic acid into diacylglycerol. Last, the enzyme diacylglycerol O-acyltransferase synthesizes triacylglycerol from diacylglycerol and a fatty acyl-CoA.

## Reactions and transport
1. NADH + Dihydroxyacetone phosphate + Hydrogen Ion => NAD + Glycerol 3-phosphate; enzyme: Glycerol-3-phosphate dehydrogenase [NAD(+)], cytoplasmic (GPD1)
2. Heneicosanoyl-CoA + Glycerol 3-phosphate => Coenzyme A + LPA(21:0/0:0); enzyme: Dihydroxyacetone phosphate acyltransferase (GNPAT)
3. Transport: LPA(21:0/0:0) [Mitochondrial Outer Membrane] => LPA(21:0/0:0) [Endoplasmic Reticulum Membrane]
4. LPA(21:0/0:0) + Isoeicosanoyl-CoA => Coenzyme A + PA(21:0/i-20:0); enzyme: 1-acyl-sn-glycerol-3-phosphate acyltransferase alpha (AGPAT1)
5. Water + PA(21:0/i-20:0) => DG(21:0/i-20:0/0:0) + Phosphate; enzyme: Lipin 1 (LPIN1)
6. Isodocosanoyl-CoA + DG(21:0/i-20:0/0:0) => Coenzyme A + TG(21:0/i-20:0/i-22:0); enzyme: Diacylglycerol O-acyltransferase 1 (DGAT1)

## Linked pathways
Glycolysis via Dihydroxyacetone phosphate

## Proteins
Glycerol-3-phosphate dehydrogenase [NAD(+)], cytoplasmic (GPD1, Q5EA88); Dihydroxyacetone phosphate acyltransferase (GNPAT, A4IF87); Lipin 1 (LPIN1, E1BPE8); Diacylglycerol O-acyltransferase 1 (DGAT1, Q8MK44); 1-acyl-sn-glycerol-3-phosphate acyltransferase alpha (AGPAT1, Q95JH2)

## Metabolites
Coenzyme A; DG(21:0/i-20:0/0:0); Dihydroxyacetone phosphate; Glycerol 3-phosphate; Heneicosanoyl-CoA; Hydrogen Ion; Isodocosanoyl-CoA; Isoeicosanoyl-CoA; LPA(21:0/0:0); NAD; NADH; PA(21:0/i-20:0); Phosphate; TG(21:0/i-20:0/i-22:0); Water